# Fatty acid metabolism - Synechococcus sp. KORDI-100
KEGG pathway synk01212
Organism: Synechococcus sp. KORDI-100 (Prokaryotes > Bacteria > Cyanobacteriota > Synechococcus)
Derived from the reference map by orthology, which does not show that the pathway is active here.
Only part of this genome's gene assignments is listed here.
Class: Pathway map

## Fatty acid biosynthesis, elongation (module M00083, complete in this genome)
1. Acetyl-[acyl-carrier protein] + Malonyl-[acyl-carrier protein] => Acetoacetyl-[acp]. Acetyl-[acyl-carrier protein] + Malonyl-[acyl-carrier protein] <=> Acetoacetyl-[acp] + CO2 + Acyl-carrier protein (R04355, EC 2.3.1.179). Catalysed by 3-oxoacyl-[acyl-carrier-protein] synthase II: KR100_01835, KR100_13670.
2. Acetoacetyl-[acp] => (3R)-3-Hydroxybutanoyl-[acyl-carrier protein]. (3R)-3-Hydroxybutanoyl-[acyl-carrier protein] + NADP+ <=> Acetoacetyl-[acp] + NADPH + H+ (R04533, EC 1.1.1.100). Catalysed by 3-oxoacyl-[acyl-carrier protein] reductase: KR100_04680.
3. (3R)-3-Hydroxybutanoyl-[acyl-carrier protein] => But-2-enoyl-[acyl-carrier protein]. (3R)-3-Hydroxybutanoyl-[acyl-carrier protein] <=> But-2-enoyl-[acyl-carrier protein] + H2O (R04428, EC 4.2.1.59). Catalysed by 3-hydroxyacyl-[acyl-carrier-protein] dehydratase: KR100_13170.
4. But-2-enoyl-[acyl-carrier protein] => Butyryl-[acp]. Butyryl-[acp] + NAD+ <=> But-2-enoyl-[acyl-carrier protein] + NADH + H+ (R04429, EC 1.3.1.9). Catalysed by enoyl-[acyl-carrier protein] reductase I: KR100_02420. Alternatively: Butyryl-[acp] + NADP+ <=> But-2-enoyl-[acyl-carrier protein] + NADPH + H+ (R04430, EC 1.3.1.10). Catalysed by enoyl-[acyl-carrier protein] reductase I: KR100_02420.
5. Butyryl-[acp] + Malonyl-[acyl-carrier protein] => 3-Oxohexanoyl-[acp]. Butyryl-[acp] + Malonyl-[acyl-carrier protein] <=> 3-Oxohexanoyl-[acp] + CO2 + Acyl-carrier protein (R04952, EC 2.3.1.179). Catalysed by 3-oxoacyl-[acyl-carrier-protein] synthase II: KR100_01835, KR100_13670.
6. 3-Oxohexanoyl-[acp] => (3R)-3-Hydroxyhexanoyl-[acyl-carrier protein]. (3R)-3-Hydroxyhexanoyl-[acyl-carrier protein] + NADP+ <=> 3-Oxohexanoyl-[acp] + NADPH + H+ (R04953, EC 1.1.1.100). Catalysed by 3-oxoacyl-[acyl-carrier protein] reductase: KR100_04680.
7. (3R)-3-Hydroxyhexanoyl-[acyl-carrier protein] => trans-Hex-2-enoyl-[acp]. (3R)-3-Hydroxyhexanoyl-[acyl-carrier protein] <=> trans-Hex-2-enoyl-[acp] + H2O (R04954, EC 4.2.1.59). Catalysed by 3-hydroxyacyl-[acyl-carrier-protein] dehydratase: KR100_13170.
8. trans-Hex-2-enoyl-[acp] => Hexanoyl-[acp]. Hexanoyl-[acp] + NAD+ <=> trans-Hex-2-enoyl-[acp] + NADH + H+ (R04955, EC 1.3.1.9). Catalysed by enoyl-[acyl-carrier protein] reductase I: KR100_02420. Alternatively: Hexanoyl-[acp] + NADP+ <=> trans-Hex-2-enoyl-[acp] + NADPH + H+ (R04956, EC 1.3.1.10). Catalysed by enoyl-[acyl-carrier protein] reductase I: KR100_02420.
9. Hexanoyl-[acp] + Malonyl-[acyl-carrier protein] => 3-Oxooctanoyl-[acp]. Hexanoyl-[acp] + Malonyl-[acyl-carrier protein] <=> 3-Oxooctanoyl-[acp] + CO2 + Acyl-carrier protein (R04957, EC 2.3.1.179). Catalysed by 3-oxoacyl-[acyl-carrier-protein] synthase II: KR100_01835, KR100_13670.
10. 3-Oxooctanoyl-[acp] => (3R)-3-Hydroxyoctanoyl-[acyl-carrier protein]. (3R)-3-Hydroxyoctanoyl-[acyl-carrier protein] + NADP+ <=> 3-Oxooctanoyl-[acp] + NADPH + H+ (R04536, EC 1.1.1.100). Catalysed by 3-oxoacyl-[acyl-carrier protein] reductase: KR100_04680.
11. (3R)-3-Hydroxyoctanoyl-[acyl-carrier protein] => trans-Oct-2-enoyl-[acp]. (3R)-3-Hydroxyoctanoyl-[acyl-carrier protein] <=> trans-Oct-2-enoyl-[acp] + H2O (R04537, EC 4.2.1.59). Catalysed by 3-hydroxyacyl-[acyl-carrier-protein] dehydratase: KR100_13170.
12. trans-Oct-2-enoyl-[acp] => Octanoyl-[acp]. Octanoyl-[acp] + NAD+ <=> trans-Oct-2-enoyl-[acp] + NADH + H+ (R04958, EC 1.3.1.9). Catalysed by enoyl-[acyl-carrier protein] reductase I: KR100_02420. Alternatively: Octanoyl-[acp] + NADP+ <=> trans-Oct-2-enoyl-[acp] + NADPH + H+ (R04959, EC 1.3.1.10). Catalysed by enoyl-[acyl-carrier protein] reductase I: KR100_02420.
13. Octanoyl-[acp] + Malonyl-[acyl-carrier protein] => 3-Oxodecanoyl-[acp]. Octanoyl-[acp] + Malonyl-[acyl-carrier protein] <=> 3-Oxodecanoyl-[acp] + CO2 + Acyl-carrier protein (R04960, EC 2.3.1.179). Catalysed by 3-oxoacyl-[acyl-carrier-protein] synthase II: KR100_01835, KR100_13670.
14. 3-Oxodecanoyl-[acp] => (3R)-3-Hydroxydecanoyl-[acyl-carrier protein]. (3R)-3-Hydroxydecanoyl-[acyl-carrier protein] + NADP+ <=> 3-Oxodecanoyl-[acp] + NADPH (R04534, EC 1.1.1.100). Catalysed by 3-oxoacyl-[acyl-carrier protein] reductase: KR100_04680.
15. (3R)-3-Hydroxydecanoyl-[acyl-carrier protein] => trans-Dec-2-enoyl-[acp]. (3R)-3-Hydroxydecanoyl-[acyl-carrier protein] <=> trans-Dec-2-enoyl-[acp] + H2O (R04535, EC 4.2.1.59). Catalysed by 3-hydroxyacyl-[acyl-carrier-protein] dehydratase: KR100_13170.
16. trans-Dec-2-enoyl-[acp] => Decanoyl-[acp]. Decanoyl-[acp] + NAD+ <=> trans-Dec-2-enoyl-[acp] + NADH + H+ (R04961, EC 1.3.1.9). Catalysed by enoyl-[acyl-carrier protein] reductase I: KR100_02420. Alternatively: Decanoyl-[acp] + NADP+ <=> trans-Dec-2-enoyl-[acp] + NADPH + H+ (R04962, EC 1.3.1.10). Catalysed by enoyl-[acyl-carrier protein] reductase I: KR100_02420.
17. Decanoyl-[acp] + Malonyl-[acyl-carrier protein] => 3-Oxododecanoyl-[acp]. Decanoyl-[acp] + Malonyl-[acyl-carrier protein] <=> 3-Oxododecanoyl-[acp] + CO2 + Acyl-carrier protein (R04963, EC 2.3.1.179). Catalysed by 3-oxoacyl-[acyl-carrier-protein] synthase II: KR100_01835, KR100_13670.
18. 3-Oxododecanoyl-[acp] => (3R)-3-Hydroxydodecanoyl-[acyl-carrier protein]. (3R)-3-Hydroxydodecanoyl-[acyl-carrier protein] + NADP+ <=> 3-Oxododecanoyl-[acp] + NADPH + H+ (R04964, EC 1.1.1.100). Catalysed by 3-oxoacyl-[acyl-carrier protein] reductase: KR100_04680.
19. (3R)-3-Hydroxydodecanoyl-[acyl-carrier protein] => trans-Dodec-2-enoyl-[acp]. (3R)-3-Hydroxydodecanoyl-[acyl-carrier protein] <=> trans-Dodec-2-enoyl-[acp] + H2O (R04965, EC 4.2.1.59). Catalysed by 3-hydroxyacyl-[acyl-carrier-protein] dehydratase: KR100_13170.
20. trans-Dodec-2-enoyl-[acp] => Dodecanoyl-[acyl-carrier protein]. Dodecanoyl-[acyl-carrier protein] + NAD+ <=> trans-Dodec-2-enoyl-[acp] + NADH + H+ (R04724, EC 1.3.1.9). Catalysed by enoyl-[acyl-carrier protein] reductase I: KR100_02420. Alternatively: Dodecanoyl-[acyl-carrier protein] + NADP+ <=> trans-Dodec-2-enoyl-[acp] + NADPH + H+ (R04725, EC 1.3.1.10). Catalysed by enoyl-[acyl-carrier protein] reductase I: KR100_02420.
21. Dodecanoyl-[acyl-carrier protein] + Malonyl-[acyl-carrier protein] => 3-Oxotetradecanoyl-[acp]. Dodecanoyl-[acyl-carrier protein] + Malonyl-[acyl-carrier protein] <=> 3-Oxotetradecanoyl-[acp] + CO2 + Acyl-carrier protein (R04726, EC 2.3.1.179). Catalysed by 3-oxoacyl-[acyl-carrier-protein] synthase II: KR100_01835, KR100_13670.
22. 3-Oxotetradecanoyl-[acp] => (3R)-3-Hydroxytetradecanoyl-[acyl-carrier protein]. (3R)-3-Hydroxytetradecanoyl-[acyl-carrier protein] + NADP+ <=> 3-Oxotetradecanoyl-[acp] + NADPH + H+ (R04566, EC 1.1.1.100). Catalysed by 3-oxoacyl-[acyl-carrier protein] reductase: KR100_04680.
23. (3R)-3-Hydroxytetradecanoyl-[acyl-carrier protein] => trans-Tetradec-2-enoyl-[acp]. (3R)-3-Hydroxytetradecanoyl-[acyl-carrier protein] <=> trans-Tetradec-2-enoyl-[acp] + H2O (R04568, EC 4.2.1.59). Catalysed by 3-hydroxyacyl-[acyl-carrier-protein] dehydratase: KR100_13170.
24. trans-Tetradec-2-enoyl-[acp] => Tetradecanoyl-[acp]. Tetradecanoyl-[acp] + NAD+ <=> trans-Tetradec-2-enoyl-[acp] + NADH + H+ (R04966, EC 1.3.1.9). Catalysed by enoyl-[acyl-carrier protein] reductase I: KR100_02420. Alternatively: Tetradecanoyl-[acp] + NADP+ <=> trans-Tetradec-2-enoyl-[acp] + NADPH + H+ (R04967, EC 1.3.1.10). Catalysed by enoyl-[acyl-carrier protein] reductase I: KR100_02420.
25. Tetradecanoyl-[acp] + Malonyl-[acyl-carrier protein] => 3-Oxohexadecanoyl-[acp]. Tetradecanoyl-[acp] + Malonyl-[acyl-carrier protein] <=> 3-Oxohexadecanoyl-[acp] + CO2 + Acyl-carrier protein (R04968, EC 2.3.1.179). Catalysed by 3-oxoacyl-[acyl-carrier-protein] synthase II: KR100_01835, KR100_13670.
26. 3-Oxohexadecanoyl-[acp] => (3R)-3-Hydroxypalmitoyl-[acyl-carrier protein]. (3R)-3-Hydroxypalmitoyl-[acyl-carrier protein] + NADP+ <=> 3-Oxohexadecanoyl-[acp] + NADPH + H+ (R04543, EC 1.1.1.100). Catalysed by 3-oxoacyl-[acyl-carrier protein] reductase: KR100_04680.
27. (3R)-3-Hydroxypalmitoyl-[acyl-carrier protein] => trans-Hexadec-2-enoyl-[acp]. (3R)-3-Hydroxypalmitoyl-[acyl-carrier protein] <=> trans-Hexadec-2-enoyl-[acp] + H2O (R04544, EC 4.2.1.59). Catalysed by 3-hydroxyacyl-[acyl-carrier-protein] dehydratase: KR100_13170.
28. trans-Hexadec-2-enoyl-[acp] => Hexadecanoyl-[acp]. Hexadecanoyl-[acp] + NAD+ <=> trans-Hexadec-2-enoyl-[acp] + NADH + H+ (R04969, EC 1.3.1.9). Catalysed by enoyl-[acyl-carrier protein] reductase I: KR100_02420. Alternatively: Hexadecanoyl-[acp] + NADP+ <=> trans-Hexadec-2-enoyl-[acp] + NADPH + H+ (R04970, EC 1.3.1.10). Catalysed by enoyl-[acyl-carrier protein] reductase I: KR100_02420.

## Fatty acid biosynthesis, initiation (module M00082, complete in this genome)
1. Acetyl-CoA => Malonyl-CoA. ATP + Acetyl-CoA + HCO3- <=> ADP + Orthophosphate + Malonyl-CoA (R00742, EC 6.4.1.2). Catalysed by acetyl-CoA carboxylase, biotin carboxylase subunit: KR100_14010; acetyl-CoA carboxylase carboxyl transferase subunit alpha: KR100_05375; acetyl-CoA carboxylase carboxyl transferase subunit beta: KR100_06255; acetyl-CoA carboxylase biotin carboxyl carrier protein: KR100_00975.
2. Malonyl-CoA => Malonyl-[acyl-carrier protein]. Malonyl-CoA + Acyl-carrier protein <=> CoA + Malonyl-[acyl-carrier protein] (R01626, EC 2.3.1.39). Catalysed by [acyl-carrier-protein] S-malonyltransferase: KR100_14780.
3. From the substrate of step 1: Acetyl-CoA => Acetyl-[acyl-carrier protein]. Reaction R01624.
4. Acetyl-[acyl-carrier protein] + Malonyl-[acyl-carrier protein] => Acetoacetyl-[acp]. Reaction R04355 (KR100_01835, KR100_13670), as in step 1 of module M00083.
- Alternative to steps 3-4: Acetyl-CoA + Malonyl-[acyl-carrier protein] => Acetoacetyl-[acp]. Acetyl-CoA + Malonyl-[acyl-carrier protein] <=> Acetoacetyl-[acp] + CoA + CO2 (R10707, EC 2.3.1.180). Catalysed by 3-oxoacyl-[acyl-carrier-protein] synthase III: KR100_14775.

## Further reactions
- Hexadecanoic acid => Palmitoyl-CoA. ATP + Hexadecanoic acid + CoA <=> AMP + Palmitoyl-CoA + Diphosphate (R01280, EC 6.2.1.3). Catalysed by long-chain-fatty-acid---CoA ligase: KR100_12485.
- Hexadecanoyl-[acp] => 3-Oxostearoyl-[acp]. Hexadecanoyl-[acp] + Malonyl-[acyl-carrier protein] <=> 3-Oxostearoyl-[acp] + Acyl-carrier protein + CO2 (R07762, EC 2.3.1.179). Catalysed by 3-oxoacyl-[acyl-carrier-protein] synthase II: KR100_01835, KR100_13670.
- 3-Oxostearoyl-[acp] => (3R)-3-Hydroxyoctadecanoyl-[acyl-carrier protein]. 3-Oxostearoyl-[acp] + NADPH + H+ <=> (3R)-3-Hydroxyoctadecanoyl-[acyl-carrier protein] + NADP+ (R07763, EC 1.1.1.100). Catalysed by 3-oxoacyl-[acyl-carrier protein] reductase: KR100_04680.
- (3R)-3-Hydroxyoctadecanoyl-[acyl-carrier protein] => (2E)-Octadecenoyl-[acp]. (3R)-3-Hydroxyoctadecanoyl-[acyl-carrier protein] <=> (2E)-Octadecenoyl-[acp] + H2O (R07764, EC 2.3.1.-, 4.2.1.-). Catalysed by 3-hydroxyacyl-[acyl-carrier-protein] dehydratase: KR100_13170.
- (2E)-Octadecenoyl-[acp] => Octadecanoyl-[acyl-carrier protein]. (2E)-Octadecenoyl-[acp] + NADH + H+ <=> Octadecanoyl-[acyl-carrier protein] + NAD+ (R07765, EC 1.3.1.9). Catalysed by enoyl-[acyl-carrier protein] reductase I: KR100_02420.

## Modules complete in this genome
- beta-Oxidation, acyl-CoA synthesis (M00086)
- Fatty acid biosynthesis, initiation (M00082)
- Fatty acid biosynthesis, elongation (M00083)
